AA6 (Toepfer-Lab/C7-maize-syncom): Purine and Pyrimidine Biosynthesis
Organism: an organism or community that the file does not name
26 reactions and 30 genes.
The model file names no subsystems; reactions are grouped by the subsystem or pathway that their identifiers have in BiGG, VMH, KEGG or MetaCyc, so a group may be only a fragment of its pathway.

reaction | equation | compartment | EC | gene rule | PMID
ADSS: Adenylosuccinate synthase | L-Aspartate + GTP + IMP => N6-(1,2-Dicarboxyethyl)-AMP + GDP + 2 H+ + Phosphate | cytosol | 6.3.4.4 | WP_079214509.1 | -
ADSL1r: Adenylsuccinate lyase | N6-(1,2-Dicarboxyethyl)-AMP <=> AMP + Fumarate | cytosol | 4.3.2.2 | WP_079216733.1 | -
ADSL2r: Adenylosuccinate lyase | (S)-2-[5-Amino-1-(5-phospho-D-ribosyl)imidazole-4-carboxamido]succinate <=> 5-Amino-1-(5-Phospho-D-ribosyl)imidazole-4-carboxamide + Fumarate | cytosol | 4.3.2.2 | WP_079216733.1 | -
AICART: Phosphoribosylaminoimidazolecarboxamide formyltransferase | 10-Formyltetrahydrofolate + 5-Amino-1-(5-Phospho-D-ribosyl)imidazole-4-carboxamide <=> 5-Formamido-1-(5-phospho-D-ribosyl)imidazole-4-carboxamide + 5,6,7,8-Tetrahydrofolate | cytosol | 2.1.2.3 | WP_079217036.1 | -
IMPC: IMP cyclohydrolase | H2O + IMP <=> 5-Formamido-1-(5-phospho-D-ribosyl)imidazole-4-carboxamide | cytosol | 2.1.2.3, 3.5.4.10 | WP_079217036.1 | -
GARFT: Phosphoribosylglycinamide formyltransferase | 10-Formyltetrahydrofolate + N1-(5-Phospho-D-ribosyl)glycinamide <=> N2-Formyl-N1-(5-phospho-D-ribosyl)glycinamide + H+ + 5,6,7,8-Tetrahydrofolate | cytosol | 2.1.2.2 | WP_079215073.1 or WP_175354838.1 | -
PRFGS: Phosphoribosylformylglycinamidine synthase | ATP + N2-Formyl-N1-(5-phospho-D-ribosyl)glycinamide + L-Glutamine + H2O => ADP + 2-(Formamido)-N1-(5-phospho-D-ribosyl)acetamidine + L-Glutamate + H+ + Phosphate | cytosol | 6.3.5.3 | WP_079215051.1 | -
PRAIS: Phosphoribosylaminoimidazole synthase | ATP + 2-(Formamido)-N1-(5-phospho-D-ribosyl)acetamidine => ADP + 5-amino-1-(5-phospho-D-ribosyl)imidazole + Phosphate + 2 H+ | cytosol | 6.3.3.1 | WP_079216787.1 | -
AIRC2: Phosphoribosylaminoimidazole carboxylase | 5-amino-1-(5-phospho-D-ribosyl)imidazole + ATP + Bicarbonate => 5-phosphoribosyl-5-carboxyaminoimidazole + ADP + H+ + Phosphate | cytosol | 6.3.4.18 | WP_079216742.1 | -
AIRC3: Phosphoribosylaminoimidazole carboxylase (mutase rxn) | 5-amino-1-(5-phospho-D-ribosyl)imidazole-4-carboxylate <=> 5-phosphoribosyl-5-carboxyaminoimidazole | cytosol | 5.4.99.18 | WP_079216743.1 | -
DHORDfum: Fumarate dependent DHORD | (S)-Dihydroorotate + Fumarate => Orotate + Succinate | cytosol | 1.3.98.1 | WP_079214208.1 | -
ORPT: Orotate phosphoribosyltransferase | Orotate + 5-Phospho-alpha-D-ribose 1-diphosphate => Orotidine 5'-phosphate + Diphosphate | cytosol | 2.4.2.10 | WP_079217564.1 | -
OMPDC: Orotidine-5'-phosphate decarboxylase | H+ + Orotidine 5'-phosphate => CO2 + UMP | cytosol | 4.1.1.23 | WP_079218814.1 | -
ASPCT: Aspartate carbamoyltransferase | L-Aspartate + Carbamoyl phosphate => N-Carbamoyl-L-aspartate + H+ + Phosphate | cytosol | 2.1.3.2 | WP_079216982.1 and WP_079216983.1 | -
DHORTS: Dihydroorotase | (S)-Dihydroorotate + H2O <=> N-Carbamoyl-L-aspartate + H+ | cytosol | 3.5.2.3 | WP_079217207.1 or WP_079218292.1 | -
CTPS2: CTP synthase (glutamine) | ATP + L-Glutamine + H2O + UTP => ADP + CTP + L-Glutamate + 2 H+ + Phosphate | cytosol | 6.3.4.2 | WP_079214599.1 | -
DHORD2: Dihydoorotic acid dehydrogenase (quinone8) | (S)-Dihydroorotate + Ubiquinone-8 => Orotate + Ubiquinol-8 | cytosol | - | WP_079214208.1 | -
DHORD5: Dihydroorotic acid (menaquinone-8) | (S)-Dihydroorotate + Menaquinone 8 => Menaquinol 8 + Orotate | cytosol | - | WP_079214208.1 | -
GART: GAR transformylase-T | ATP + Formate + N1-(5-Phospho-D-ribosyl)glycinamide => ADP + N2-Formyl-N1-(5-phospho-D-ribosyl)glycinamide + H+ + Phosphate | cytosol | 2.1.2.- | WP_079215073.1 | -
GLUPRT: Glutamine phosphoribosyldiphosphate amidotransferase | L-Glutamine + H2O + 5-Phospho-alpha-D-ribose 1-diphosphate => L-Glutamate + Diphosphate + 5-Phospho-beta-D-ribosylamine | cytosol | 2.4.2.14 | WP_079215703.1 | -
IMPD: IMP dehydrogenase | H2O + IMP + NAD+ => H+ + NADH + Xanthosine 5'-phosphate | cytosol | 1.1.1.205 | WP_079215027.1 or WP_079215103.1 or WP_079215717.1 | -
GMPS: GMP synthase | ATP + Ammonium + Xanthosine 5'-phosphate => AMP + GMP + 2 H+ + Diphosphate | cytosol | 6.3.5.2 | WP_079215102.1 or WP_079216471.1 | -
GK2: Guanylate kinase  GMPdATP | DATP + GMP <=> DADP + GDP | cytosol | 2.7.4.8 | WP_079215172.1 | -
GMPS2: GMP synthase | ATP + L-Glutamine + H2O + Xanthosine 5'-phosphate => AMP + L-Glutamate + GMP + 2 H+ + Diphosphate | cytosol | 6.3.5.2 | WP_079215058.1 or WP_079215102.1 or WP_079216471.1 or WP_079217366.1 | -
PRASCSi: Phosphoribosylaminoimidazolesuccinocarboxamide synthase | 5-amino-1-(5-phospho-D-ribosyl)imidazole-4-carboxylate + L-Aspartate + ATP => (S)-2-[5-Amino-1-(5-phospho-D-ribosyl)imidazole-4-carboxamido]succinate + ADP + H+ + Phosphate | cytosol | 6.3.2.6 | WP_079216744.1 | -
YUMPS: YUMP synthetase | Alpha-D-Ribose 5-phosphate + Uracil <=> H2O + Pseudouridine 5 phosphate | cytosol | - | WP_079218568.1 or (WP_079215388.1 and WP_079218563.1) | -